# Biosynthesis of secondary metabolites - Pseudodesulfovibrio piezophilus (part 2 of 2)
KEGG pathway dpi01110
Organism: Pseudodesulfovibrio piezophilus (Prokaryotes > Bacteria > Thermodesulfobacteriota > Pseudodesulfovibrio)
Derived from the reference map by orthology, which does not show that the pathway is active here.

Further reactions:
- Acetate <=> Acetyl-CoA. ATP + Acetate + CoA <=> AMP + Diphosphate + Acetyl-CoA (R00235, EC 6.2.1.1). Catalysed by acetyl-CoA synthetase: acsA (BN4_12054), acsA (BN4_12384), Acsm (BN4_12584).
- Malonyl-CoA <=> Dodecanoyl-[acyl-carrier protein]. Malonyl-CoA + Acetyl-CoA <=> Dodecanoyl-[acyl-carrier protein] (R11671). Catalysed by 3-oxoacyl-[acyl-carrier protein] reductase: fabG (BN4_11368), fabG (BN4_11611); enoyl-[acyl-carrier protein] reductase I: fabI (BN4_12149); [acyl-carrier-protein] S-malonyltransferase: fabD.
- L-Aspartate <=> Oxaloacetate. L-Aspartate + 2-Oxoglutarate <=> Oxaloacetate + L-Glutamate (R00355, EC 2.6.1.1). Catalysed by aspartate aminotransferase: aatA; aspartate aminotransferase: yhdR.
- Pyruvate <=> Phosphoenolpyruvate. ATP + Pyruvate + H2O <=> AMP + Phosphoenolpyruvate + Orthophosphate (R00199, EC 2.7.9.2). Catalysed by pyruvate, water dikinase: BN4_10420, BN4_10697, BN4_20024, BN4_20088.
- Pyruvate <=> Phosphoenolpyruvate. ATP + Pyruvate <=> ADP + Phosphoenolpyruvate (R00200, EC 2.7.1.40). Catalysed by pyruvate kinase: pyk (BN4_11590).
- Pyruvate <=> Acetyl-CoA. Pyruvate + CoA + NAD+ <=> Acetyl-CoA + CO2 + NADH + H+ (R00209, EC 1.2.1.104). Catalysed by dihydrolipoyl dehydrogenase: BN4_10787; pyruvate dehydrogenase E2 component (dihydrolipoyllysine-residue acetyltransferase): pdhC (BN4_20348).
- Pyruvate <=> Acetyl-CoA. 2 Reduced ferredoxin + Acetyl-CoA + CO2 + 2 H+ <=> 2 Oxidized ferredoxin + Pyruvate + CoA (R01196, EC 1.2.7.1, 1.2.7.11). Catalysed by 2-oxoglutarate/2-oxoacid ferredoxin oxidoreductase subunit alpha: BN4_10251, korA (BN4_10604), vorB (BN4_12204); 2-oxoglutarate/2-oxoacid ferredoxin oxidoreductase subunit beta: BN4_10252, korB (BN4_10603), BN4_12203; pyruvate-ferredoxin/flavodoxin oxidoreductase: nifJ (BN4_10594), nifJ (BN4_20322).
- 4-Coumarate <=> 4-Hydroxystyrene. 4-Coumarate <=> 4-Hydroxystyrene + CO2 (R02952, EC 4.1.1.102). Catalysed by flavin prenyltransferase: BN4_10861.
- L-Tyrosine <=> 3-(4-Hydroxyphenyl)pyruvate. L-Tyrosine + 2-Oxoglutarate <=> 3-(4-Hydroxyphenyl)pyruvate + L-Glutamate (R00734, EC 2.6.1.1, 2.6.1.9). Catalysed by aspartate aminotransferase: aatA; histidinol-phosphate aminotransferase: hisC; aspartate aminotransferase: yhdR.
- Dimethylallyl diphosphate <=> tRNA containing 6-isopentenyladenosine. Dimethylallyl diphosphate + tRNA adenine <=> Diphosphate + tRNA containing 6-isopentenyladenosine (R01122, EC 2.5.1.75). Catalysed by tRNA dimethylallyltransferase: miaA (BN4_10355).
- Dimethylallyl diphosphate <=> 1-Hydroxy-2-methyl-2-butenyl 4-diphosphate. Dimethylallyl diphosphate + 2 Oxidized ferredoxin + H2O <=> 1-Hydroxy-2-methyl-2-butenyl 4-diphosphate + 2 Reduced ferredoxin + 2 H+ (R08210, EC 1.17.7.4). Catalysed by 4-hydroxy-3-methylbut-2-en-1-yl diphosphate reductase: ispH.
- Chorismate <=> 3-[(1-Carboxyvinyl)oxy]benzoate. Chorismate <=> 3-[(1-Carboxyvinyl)oxy]benzoate + H2O (R10666, EC 4.2.1.151). Catalysed by chorismate dehydratase: BN4_20496.
- 3-[(1-Carboxyvinyl)oxy]benzoate <=> 6-Amino-6-deoxyfutalosine. S-Adenosyl-L-methionine + 3-[(1-Carboxyvinyl)oxy]benzoate + H2O <=> 6-Amino-6-deoxyfutalosine + L-Methionine + HCO3- (R10667, EC 2.5.1.120). Catalysed by aminodeoxyfutalosine synthase: BN4_20498.
- Dehypoxanthine futalosine <=> Cyclic dehypoxanthine futalosine. Dehypoxanthine futalosine + S-Adenosyl-L-methionine <=> Cyclic dehypoxanthine futalosine + 5'-Deoxyadenosine + L-Methionine (R08588, EC 1.21.98.1). Catalysed by cyclic dehypoxanthinyl futalosine synthase: BN4_20497.
- Cyclic dehypoxanthine futalosine <=> 1,4-Dihydroxy-6-naphthoate. Cyclic dehypoxanthine futalosine <=> 1,4-Dihydroxy-6-naphthoate + Glycerone (R08589, EC 4.1.99.29). Catalysed by 5,8-dihydroxy-2-naphthoate synthase: BN4_20500.
- 6-Amino-6-deoxyfutalosine <=> Futalosine. 6-Amino-6-deoxyfutalosine + H2O <=> Futalosine + Ammonia (R10695, EC 3.5.4.40). Catalysed by aminodeoxyfutalosine deaminase: BN4_11982.
- Futalosine <=> Dehypoxanthine futalosine. Futalosine + H2O <=> Dehypoxanthine futalosine + Hypoxanthine (R08587, EC 3.2.2.26). Catalysed by futalosine hydrolase: BN4_11672.
- 2-Oxoglutarate <=> Succinyl-CoA. 2 Reduced ferredoxin + Succinyl-CoA + CO2 + 2 H+ <=> 2 Oxidized ferredoxin + 2-Oxoglutarate + CoA (R01197, EC 1.2.7.11, 1.2.7.3). Catalysed by 2-oxoglutarate/2-oxoacid ferredoxin oxidoreductase subunit alpha: BN4_10251, korA, vorB; 2-oxoglutarate/2-oxoacid ferredoxin oxidoreductase subunit beta: BN4_10252, korB, BN4_12203; 2-oxoglutarate ferredoxin oxidoreductase subunit delta: BN4_10605, BN4_12205; 2-oxoglutarate ferredoxin oxidoreductase subunit gamma: korC (BN4_10602), BN4_12202.
- 2-Oxoglutarate <=> Succinyl-CoA. 2-Oxoglutarate + CoA + NAD+ <=> Succinyl-CoA + CO2 + NADH + H+ (R08549, EC 1.2.1.105). Catalysed by dihydrolipoyl dehydrogenase: BN4_10787.
- L-Glutamate <=> 2-Oxoglutarate. 2 L-Glutamate + NADP+ <=> L-Glutamine + 2-Oxoglutarate + NADPH + H+ (R00114, EC 1.4.1.13). Catalysed by glutamate synthase (NADPH) large chain: BN4_10071; glutamate synthase (NADPH) small chain: BN4_11987, BN4_20016.
- L-Glutamate <=> L-Glutamyl 5-phosphate. ATP + L-Glutamate <=> ADP + L-Glutamyl 5-phosphate (R00239, EC 2.7.2.11). Catalysed by glutamate 5-kinase: proB (BN4_11309).
- L-Glutamate <=> N-Acetyl-L-glutamate. Acetyl-CoA + L-Glutamate <=> CoA + N-Acetyl-L-glutamate (R00259, EC 2.3.1.1). Catalysed by amino-acid N-acetyltransferase: BN4_12550; glutamate N-acetyltransferase / amino-acid N-acetyltransferase: argJ (BN4_11732).
- N-Acetyl-L-glutamate <=> N-Acetyl-L-glutamate 5-phosphate. ATP + N-Acetyl-L-glutamate <=> ADP + N-Acetyl-L-glutamate 5-phosphate (R02649, EC 2.7.2.8). Catalysed by acetylglutamate kinase: argB (BN4_11316).
- Heme <=> Heme O. Heme + H2O + trans,trans-Farnesyl diphosphate <=> Heme O + Diphosphate (R07411, EC 2.5.1.141). Catalysed by heme o synthase: BN4_11894.
- 3-Phospho-D-glycerate <=> 3-Phospho-D-glyceroyl phosphate. ATP + 3-Phospho-D-glycerate <=> ADP + 3-Phospho-D-glyceroyl phosphate (R01512, EC 2.7.2.3). Catalysed by phosphoglycerate kinase: pgk (BN4_10447).
- 3-Phospho-D-glycerate <=> 3-Phosphonooxypyruvate. 3-Phospho-D-glycerate + NAD+ <=> 3-Phosphonooxypyruvate + NADH + H+ (R01513, EC 1.1.1.95). Catalysed by D-3-phosphoglycerate dehydrogenase / 2-oxoglutarate reductase: BN4_12683.
- L-Serine <=> Pyruvate. L-Serine <=> Pyruvate + Ammonia (R00220, EC 4.3.1.17). Catalysed by L-serine dehydratase: sdaA (BN4_10597).
- L-Serine <=> O-Phospho-L-serine. O-Phospho-L-serine + H2O <=> L-Serine + Orthophosphate (R00582, EC 3.1.3.3). Catalysed by phosphoserine phosphatase: serB (BN4_12445).
- L-Homocysteine <=> L-Methionine. 5-Methyltetrahydrofolate + L-Homocysteine <=> Tetrahydrofolate + L-Methionine (R00946, EC 2.1.1.13). Catalysed by 5-methyltetrahydrofolate--homocysteine methyltransferase: BN4_12515.
- 2-(2'-Methylthio)ethylmalic acid <=> 3-(2'-Methylthio)ethylmalic acid (R08620, EC 4.2.1.170). Catalysed by 3-isopropylmalate/(R)-2-methylmalate dehydratase large subunit: leuC.
- 2-Oxo-5-methylthiopentanoic acid <=> Homomethionine. 2-Oxo-5-methylthiopentanoic acid + L-Amino acid <=> Homomethionine + 2-Oxo acid (R08622, EC 2.6.1.-). Catalysed by branched-chain amino acid aminotransferase: BN4_10123, ilvE.
- L-Homocysteine <=> L-Methionine. 5-Methyltetrahydropteroyltri-L-glutamate + L-Homocysteine <=> Tetrahydropteroyltri-L-glutamate + L-Methionine (R04405, EC 2.1.1.14). Catalysed by 5-methyltetrahydropteroyltriglutamate--homocysteine methyltransferase: metE (BN4_11369).
- D-Glycerate <=> 2-Phospho-D-glycerate. D-Glycerate + ATP <=> 2-Phospho-D-glycerate + ADP (R08572, EC 2.7.1.165). Catalysed by glycerate 2-kinase: Glyctk (BN4_10930).
- 2-Phospho-D-glycerate <=> Phosphoenolpyruvate. 2-Phospho-D-glycerate <=> Phosphoenolpyruvate + H2O (R00658, EC 4.2.1.11). Catalysed by enolase 1/2/3: eno (BN4_11819).
- 2-Phospho-D-glycerate <=> 3-Phospho-D-glycerate (R01518, EC 5.4.2.11, 5.4.2.12). Catalysed by 2,3-bisphosphoglycerate-dependent phosphoglycerate mutase: gpmA (BN4_10103); 2,3-bisphosphoglycerate-independent phosphoglycerate mutase: gpmI (BN4_10347); 2,3-bisphosphoglycerate-independent phosphoglycerate mutase: apgM (BN4_10242), BN4_20389.
- Ammonia <=> L-Glutamine. L-Glutamine + H2O <=> L-Glutamate + Ammonia (R00256, EC 3.5.1.2, 6.3.5.5). Catalysed by carbamoyl-phosphate synthase large subunit: carB, BN4_12166; carbamoyl-phosphate synthase small subunit: carA; phosphoribosylformylglycinamidine synthase subunit PurQ / glutaminase: purQ (BN4_10556).
- L-Proline <=> (S)-1-Pyrroline-5-carboxylate. L-Proline + NAD+ <=> (S)-1-Pyrroline-5-carboxylate + NADH + H+ (R01248, EC 1.5.1.2). Catalysed by pyrroline-5-carboxylate reductase: BN4_10518.
- L-Proline <=> (S)-1-Pyrroline-5-carboxylate. L-Proline + NADP+ <=> (S)-1-Pyrroline-5-carboxylate + NADPH + H+ (R01251, EC 1.5.1.2). Catalysed by pyrroline-5-carboxylate reductase: BN4_10518.
- L-Proline <=> (S)-1-Pyrroline-5-carboxylate. L-Proline + Quinone <=> (S)-1-Pyrroline-5-carboxylate + Hydroquinone (R01253, EC 1.5.5.2). Catalysed by proline dehydrogenase: BN4_11930; RHH-type transcriptional regulator, proline utilization regulon repressor / proline dehydrogenase / delta 1-pyrroline-5-carboxylate dehydrogenase: BN4_20509.
- ATP + Glycerol <=> ADP + sn-Glycerol 3-phosphate (R00847, EC 2.7.1.30). Catalysed by glycerol kinase: glpK (BN4_10652).
- CDP-diacylglycerol <=> Phosphatidylserine. CDP-diacylglycerol + L-Serine <=> CMP + Phosphatidylserine (R01800, EC 2.7.8.8). Catalysed by CDP-diacylglycerol---serine O-phosphatidyltransferase: pssA (BN4_10111).
- Phosphatidylserine <=> Phosphatidylethanolamine. Phosphatidylserine <=> Phosphatidylethanolamine + CO2 (R02055, EC 4.1.1.65). Catalysed by phosphatidylserine decarboxylase: psd (BN4_10110).
- Phosphatidate <=> CDP-diacylglycerol. CTP + Phosphatidate <=> Diphosphate + CDP-diacylglycerol (R01799, EC 2.7.7.41). Catalysed by phosphatidate cytidylyltransferase: cdsA (BN4_10005).
- Phosphatidate <=> 1-Acyl-sn-glycerol 3-phosphate. Phosphatidate + CoA <=> 1-Acyl-sn-glycerol 3-phosphate + Acyl-CoA (R02241, EC 2.3.1.51). Catalysed by 1-acyl-sn-glycerol-3-phosphate acyltransferase: plsC (BN4_10015).
- ADP <=> ATP. ATP + NDP <=> ADP + Nucleoside triphosphate (R00331, EC 2.7.4.6). Catalysed by nucleoside-diphosphate kinase: ndk (BN4_10517).
- L-Ornithine <=> L-Glutamate 5-semialdehyde. L-Ornithine + 2-Oxoglutarate <=> L-Glutamate 5-semialdehyde + L-Glutamate (R00667, EC 2.6.1.13). Catalysed by ornithine--oxo-acid transaminase: rocD (BN4_11966).
- L-Glutamate 5-semialdehyde <=> L-Glutamyl 5-phosphate. L-Glutamate 5-semialdehyde + Orthophosphate + NADP+ <=> L-Glutamyl 5-phosphate + NADPH + H+ (R03313, EC 1.2.1.41). Catalysed by glutamate-5-semialdehyde dehydrogenase: proA (BN4_10973).
- N-Acetyl-L-glutamate 5-semialdehyde <=> N-Acetyl-L-glutamate 5-phosphate. N-Acetyl-L-glutamate 5-semialdehyde + Orthophosphate + NADP+ <=> N-Acetyl-L-glutamate 5-phosphate + NADPH + H+ (R03443, EC 1.2.1.38). Catalysed by N-acetyl-gamma-glutamyl-phosphate reductase: argC (BN4_12762).
- sn-Glycerol 3-phosphate <=> Glycerone phosphate. sn-Glycerol 3-phosphate + NAD+ <=> Glycerone phosphate + NADH + H+ (R00842, EC 1.1.1.94). Catalysed by glycerol-3-phosphate dehydrogenase (NAD(P)+): gpsA (BN4_11714).
- sn-Glycerol 3-phosphate <=> Glycerone phosphate. sn-Glycerol 3-phosphate + NADP+ <=> Glycerone phosphate + NADPH + H+ (R00844, EC 1.1.1.94). Catalysed by glycerol-3-phosphate dehydrogenase (NAD(P)+): gpsA.
- sn-Glycerol 3-phosphate <=> Glycerone phosphate. sn-Glycerol 3-phosphate + FAD <=> Glycerone phosphate + FADH2 (R00848, EC 1.1.5.3). Catalysed by glycerol-3-phosphate dehydrogenase: BN4_10656; glycerol-3-phosphate dehydrogenase subunit B: glpB (BN4_10655).
- sn-Glycerol 3-phosphate <=> 1-Acyl-sn-glycerol 3-phosphate. Acyl phosphate + sn-Glycerol 3-phosphate <=> 1-Acyl-sn-glycerol 3-phosphate + Orthophosphate (R12241, EC 2.3.1.275). Catalysed by acyl phosphate:glycerol-3-phosphate acyltransferase: plsY (BN4_20292).
- D-Ribulose 5-phosphate <=> D-Xylulose 5-phosphate (R01529, EC 5.1.3.1). Catalysed by ribulose-phosphate 3-epimerase: rpe (BN4_20512).
- 2-Polyprenyl-6-methoxy-1,4-benzoquinone <=> 2-Polyprenyl-3-methyl-6-methoxy-1,4-benzoquinone. 2-Polyprenyl-6-methoxy-1,4-benzoquinone + S-Adenosyl-L-methionine <=> 2-Polyprenyl-3-methyl-6-methoxy-1,4-benzoquinone + S-Adenosyl-L-homocysteine (R08774). Catalysed by demethylmenaquinone methyltransferase / 2-methoxy-6-polyprenyl-1,4-benzoquinol methylase: BN4_11675.
- D-Fructose 6-phosphate <=> D-Fructose 1,6-bisphosphate. ATP + D-Fructose 6-phosphate <=> ADP + D-Fructose 1,6-bisphosphate (R00756, EC 2.7.1.11). Catalysed by 6-phosphofructokinase 1: PFK (BN4_11887), PFK (BN4_12219).
- D-Fructose 1,6-bisphosphate <=> Glycerone phosphate + D-Glyceraldehyde 3-phosphate (R01068, EC 4.1.2.13). Catalysed by fructose-bisphosphate aldolase, class II: BN4_12742; fructose-bisphosphate aldolase, class I: BN4_12355; fructose-bisphosphate aldolase / 2-amino-3,7-dideoxy-D-threo-hept-6-ulosonate synthase: BN4_10049, BN4_11436.
- D-Glyceraldehyde 3-phosphate <=> Glycerone phosphate (R01015, EC 5.3.1.1). Catalysed by triosephosphate isomerase (TIM): tpiA (BN4_10448).
- D-Glyceraldehyde 3-phosphate <=> 3-Phospho-D-glyceroyl phosphate. D-Glyceraldehyde 3-phosphate + Orthophosphate + NAD+ <=> 3-Phospho-D-glyceroyl phosphate + NADH + H+ (R01061, EC 1.2.1.12). Catalysed by glyceraldehyde 3-phosphate dehydrogenase (phosphorylating): gap (BN4_10486).
- D-Glyceraldehyde 3-phosphate + D-Fructose 6-phosphate <=> D-Erythrose 4-phosphate + D-Xylulose 5-phosphate. D-Fructose 6-phosphate + D-Glyceraldehyde 3-phosphate <=> D-Erythrose 4-phosphate + D-Xylulose 5-phosphate (R01067, EC 2.2.1.1). Catalysed by transketolase: tkt (BN4_12509).
- D-Glyceraldehyde 3-phosphate + Sedoheptulose 7-phosphate <=> D-Xylulose 5-phosphate + D-Ribose 5-phosphate. Sedoheptulose 7-phosphate + D-Glyceraldehyde 3-phosphate <=> D-Ribose 5-phosphate + D-Xylulose 5-phosphate (R01641, EC 2.2.1.1). Catalysed by transketolase: tkt.
- D-Ribose 5-phosphate <=> 5-Phospho-alpha-D-ribose 1-diphosphate. ATP + D-Ribose 5-phosphate <=> AMP + 5-Phospho-alpha-D-ribose 1-diphosphate (R01049, EC 2.7.6.1). Catalysed by ribose-phosphate pyrophosphokinase: prs (BN4_11077).
- D-Ribose 5-phosphate <=> D-Ribulose 5-phosphate (R01056, EC 5.3.1.6). Catalysed by ribose 5-phosphate isomerase B: rpiB (BN4_12510).
- D-Glyceraldehyde 3-phosphate + Sedoheptulose 7-phosphate <=> D-Erythrose 4-phosphate + D-Fructose 6-phosphate. Sedoheptulose 7-phosphate + D-Glyceraldehyde 3-phosphate <=> D-Erythrose 4-phosphate + D-Fructose 6-phosphate (R08575, EC 2.2.1.2). Catalysed by transaldolase: tal (BN4_11709).
- D-Fructose 6-phosphate <=> D-Fructose 1,6-bisphosphate. D-Fructose 1,6-bisphosphate + H2O <=> D-Fructose 6-phosphate + Orthophosphate (R00762, EC 3.1.3.11). Catalysed by fructose-1,6-bisphosphatase II: yggF (BN4_12508); fructose-1,6-bisphosphatase I: fbp (BN4_10317).
- L-Aspartate 4-semialdehyde + 6-Deoxy-5-ketofructose 1-phosphate <=> 2-Amino-3,7-dideoxy-D-threo-hept-6-ulosonic acid. L-Aspartate 4-semialdehyde + 6-Deoxy-5-ketofructose 1-phosphate <=> 2-Amino-3,7-dideoxy-D-threo-hept-6-ulosonic acid + Hydroxypyruvaldehyde phosphate (R08568, EC 2.2.1.10). Catalysed by fructose-bisphosphate aldolase / 2-amino-3,7-dideoxy-D-threo-hept-6-ulosonate synthase: BN4_10049, BN4_11436.
- 2-Amino-3,7-dideoxy-D-threo-hept-6-ulosonic acid <=> 3-Dehydroquinate. 2-Amino-3,7-dideoxy-D-threo-hept-6-ulosonic acid + H2O + NAD+ <=> 3-Dehydroquinate + Ammonia + NADH + H+ (R08569, EC 1.4.1.24). Catalysed by 3-dehydroquinate synthase II: BN4_11437.
- L-2-Aminoadipate <=> 2-Oxoadipate. L-2-Aminoadipate + 2-Oxoglutarate <=> 2-Oxoadipate + L-Glutamate (R01939, EC 2.6.1.39). Catalysed by 2-aminoadipate transaminase: lysN.
- 2-Oxoadipate <=> Glutaryl-CoA. 2-Oxoadipate + CoA + NAD+ <=> Glutaryl-CoA + CO2 + NADH + H+ (R01933, EC 1.2.1.-). Catalysed by dihydrolipoyl dehydrogenase: BN4_10787.
- Indole <=> L-Tryptophan. L-Serine + Indole <=> L-Tryptophan + H2O (R00674, EC 4.2.1.20). Catalysed by tryptophan synthase alpha chain: trpA; tryptophan synthase beta chain: trpB.
- L-Arginine <=> Agmatine. L-Arginine <=> Agmatine + CO2 (R00566, EC 4.1.1.19). Catalysed by arginine decarboxylase: speA (BN4_10683).
- Agmatine <=> N1-[(S)-3-amino-3-carboxypropyl]agmatine. N1-[(S)-3-amino-3-carboxypropyl]agmatine + NADP+ + H2O <=> Agmatine + L-Aspartate 4-semialdehyde + NADPH + H+ (R13291, EC 1.5.1.55). Catalysed by carboxyaminopropylagmatine dehydrogenase: BN4_10684.
- N1-[(S)-3-amino-3-carboxypropyl]agmatine <=> N1-(3-Aminopropyl)agmatine. N1-[(S)-3-amino-3-carboxypropyl]agmatine <=> N1-(3-Aminopropyl)agmatine + CO2 (R13284, EC 4.1.1.127). Catalysed by carboxyaminopropylagmatine decarboxylase: BN4_10685.
- N1-(3-Aminopropyl)agmatine <=> Spermidine. N1-(3-Aminopropyl)agmatine + H2O <=> Spermidine + Urea (R10347, EC 3.5.3.24). Catalysed by N1-aminopropylagmatine ureohydrolase: BN4_10686.
- Prephenate <=> 3-(4-Hydroxyphenyl)pyruvate. Prephenate + NAD+ <=> 3-(4-Hydroxyphenyl)pyruvate + CO2 + NADH + H+ (R01728, EC 1.3.1.12). Catalysed by prephenate dehydrogenase: tyrA (BN4_11440).
- Isocitrate <=> Oxalosuccinate. Isocitrate + NADP+ <=> Oxalosuccinate + NADPH + H+ (R01899, EC 1.1.1.42). Catalysed by isocitrate dehydrogenase: icd (BN4_11407).
- Oxalosuccinate <=> 2-Oxoglutarate. Oxalosuccinate <=> 2-Oxoglutarate + CO2 (R00268, EC 1.1.1.42). Catalysed by isocitrate dehydrogenase: icd.
- (S)-Malate <=> Fumarate. (S)-Malate <=> Fumarate + H2O (R01082, EC 4.2.1.2). Catalysed by fumarate hydratase subunit alpha: BN4_10025, BN4_10583; fumarate hydratase subunit beta: BN4_10026, BN4_10584; fumarate hydratase, class II: fumC (BN4_12283).
- D-Glucose 1-phosphate <=> alpha-D-Glucose 6-phosphate (R00959, EC 5.4.2.2). Catalysed by phosphoglucomutase: celB (BN4_11013); phosphomannomutase / phosphoglucomutase: algC.
- alpha-D-Glucose 6-phosphate <=> beta-D-Glucose 6-phosphate (R02739, EC 5.3.1.9). Catalysed by glucose-6-phosphate isomerase: BN4_11922.
- beta-D-Glucose 6-phosphate <=> D-Glucono-1,5-lactone 6-phosphate. beta-D-Glucose 6-phosphate + NADP+ <=> D-Glucono-1,5-lactone 6-phosphate + NADPH + H+ (R02736, EC 1.1.1.363, 1.1.1.49). Catalysed by glucose-6-phosphate 1-dehydrogenase: zwf (BN4_11755).
- D-Glucono-1,5-lactone 6-phosphate <=> 6-Phospho-D-gluconate. D-Glucono-1,5-lactone 6-phosphate + H2O <=> 6-Phospho-D-gluconate (R02035, EC 3.1.1.31). Catalysed by 6-phosphogluconolactonase: BN4_11756.
- 6-Phospho-D-gluconate <=> D-Ribulose 5-phosphate. 6-Phospho-D-gluconate + NADP+ <=> D-Ribulose 5-phosphate + CO2 + NADPH + H+ (R01528, EC 1.1.1.44). Catalysed by 6-phosphogluconate dehydrogenase: yqeC (BN4_11754).
- 6-Phospho-D-gluconate <=> D-Ribulose 5-phosphate. 6-Phospho-D-gluconate + NAD+ <=> D-Ribulose 5-phosphate + CO2 + NADH + H+ (R10221, EC 1.1.1.343). Catalysed by 6-phosphogluconate dehydrogenase: yqeC.
- beta-D-Glucose 6-phosphate <=> D-Glucono-1,5-lactone 6-phosphate. beta-D-Glucose 6-phosphate + NAD+ <=> D-Glucono-1,5-lactone 6-phosphate + NADH + H+ (R10907, EC 1.1.1.363). Catalysed by glucose-6-phosphate 1-dehydrogenase: zwf.
- alpha-D-Glucose 6-phosphate <=> beta-D-Fructose 6-phosphate (R02740, EC 5.3.1.9). Catalysed by glucose-6-phosphate isomerase: BN4_11922.
- alpha-D-Glucose 6-phosphate <=> D-Fructose 6-phosphate (R13199, EC 5.3.1.9). Catalysed by glucose-6-phosphate isomerase: BN4_11922.
- D-Glucose 1-phosphate <=> D-Glucose 6-phosphate (R08639, EC 5.4.2.2). Catalysed by phosphoglucomutase: celB; phosphomannomutase / phosphoglucomutase: algC.
- D-Glucose 6-phosphate <=> D-Glucose. ATP + D-Glucose <=> ADP + D-Glucose 6-phosphate (R00299, EC 2.7.1.2). Catalysed by glucokinase: BN4_10227.
- D-Glucose 6-phosphate <=> D-Fructose 6-phosphate (R00771, EC 5.3.1.9). Catalysed by glucose-6-phosphate isomerase: BN4_11922.
- Starch <=> D-Glucose 1-phosphate. Starch + Orthophosphate <=> Amylose + D-Glucose 1-phosphate (R02111, EC 2.4.1.1). Catalysed by glycogen phosphorylase/synthase: BN4_20183.
- Starch <=> Maltose + Dextrin. Starch <=> Dextrin + Maltose (R02112, EC 3.2.1.1). Catalysed by alpha-amylase: BN4_20184.
- Maltodextrin <=> Maltose. Maltodextrin + H2O <=> Maltose (R11262, EC 3.2.1.1). Catalysed by alpha-amylase: BN4_20184.
- L-Homoserine <=> O-Succinyl-L-homoserine. Succinyl-CoA + L-Homoserine <=> CoA + O-Succinyl-L-homoserine (R01777, EC 2.3.1.46). Catalysed by homoserine O-acetyltransferase/O-succinyltransferase: metX (BN4_11777).
- Succinate <=> Succinyl-CoA. ATP + Succinate + CoA <=> ADP + Orthophosphate + Succinyl-CoA (R00405, EC 6.2.1.5). Catalysed by succinyl-CoA synthetase alpha subunit: BN4_10415.
- Succinate <=> Fumarate. Quinone + Succinate <=> Hydroquinone + Fumarate (R02164, EC 1.3.5.1). Catalysed by succinate dehydrogenase flavoprotein subunit: frdA (BN4_10023), frdA (BN4_10581); succinate dehydrogenase iron-sulfur subunit: frdB (BN4_10024), frdB (BN4_10582); succinate dehydrogenase subunit C: BN4_10022, BN4_10580.
- L-Threonine <=> Glycine. L-Threonine <=> Glycine + Acetaldehyde (R00751, EC 4.1.2.48). Catalysed by threonine aldolase: BN4_11032.
- Aminofructose 6-phosphate <=> Iminoerythrose 4-phosphate. Aminofructose 6-phosphate + D-Ribose 5-phosphate <=> Iminoerythrose 4-phosphate + Sedoheptulose 7-phosphate (R06590, EC 2.2.1.1). Catalysed by transketolase: tkt.
- AMP <=> ADP. ATP + AMP <=> 2 ADP (R00127, EC 2.7.4.3). Catalysed by adenylate kinase: adk (BN4_10720).
- IMP <=> 1-(5'-Phosphoribosyl)-5-formamido-4-imidazolecarboxamide. IMP + H2O <=> 1-(5'-Phosphoribosyl)-5-formamido-4-imidazolecarboxamide (R01127, EC 3.5.4.10). Catalysed by phosphoribosylaminoimidazolecarboxamide formyltransferase / IMP cyclohydrolase: BN4_20295.
- IMP <=> Xanthosine 5'-phosphate. IMP + NAD+ + H2O <=> Xanthosine 5'-phosphate + NADH + H+ (R01130, EC 1.1.1.205). Catalysed by IMP dehydrogenase: guaB (BN4_20375).
- Xanthosine 5'-phosphate <=> Xanthine. Xanthosine 5'-phosphate + Diphosphate <=> Xanthine + 5-Phospho-alpha-D-ribose 1-diphosphate (R02142, EC 2.4.2.22, 2.4.2.8). Catalysed by hypoxanthine phosphoribosyltransferase: hpt (BN4_12551); xanthine phosphoribosyltransferase: gpt (BN4_10231).
- Xanthosine 5'-phosphate <=> Xanthosine. Xanthosine 5'-phosphate + H2O <=> Xanthosine + Orthophosphate (R02719, EC 3.1.3.5). Catalysed by 5'/3'-nucleotidase: surE (BN4_10487).
- Xanthosine <=> Xanthine. Xanthosine + Orthophosphate <=> Xanthine + alpha-D-Ribose 1-phosphate (R02297, EC 2.4.2.1). Catalysed by purine-nucleoside phosphorylase: punA (BN4_10260); purine/pyrimidine-nucleoside phosphorylase: BN4_11553.
- L-Asparagine <=> L-Aspartate. L-Asparagine + H2O <=> L-Aspartate + Ammonia (R00485, EC 3.5.1.1). Catalysed by L-asparaginase: BN4_12375.
- Sulfate <=> Adenylyl sulfate. ATP + Sulfate <=> Diphosphate + Adenylyl sulfate (R00529, EC 2.7.7.4). Catalysed by sulfate adenylyltransferase: sat (BN4_11812).
- L-Asparagine <=> L-Aspartate. ATP + L-Aspartate + L-Glutamine + H2O <=> AMP + Diphosphate + L-Asparagine + L-Glutamate (R00578, EC 6.3.5.4). Catalysed by asparagine synthase (glutamine-hydrolysing): BN4_12067, BN4_12189, BN4_12690.
- Ethanol <=> Acetaldehyde. Ethanol + NAD+ <=> Acetaldehyde + NADH + H+ (R00754, EC 1.1.1.1). Catalysed by alcohol dehydrogenase: yiaY (BN4_10278), yiaY (BN4_11854); alcohol dehydrogenase: yiaY (BN4_11857).
- 5-Phosphoribosylamine <=> 5-Phospho-alpha-D-ribose 1-diphosphate. 5-Phosphoribosylamine + Diphosphate + L-Glutamate <=> L-Glutamine + 5-Phospho-alpha-D-ribose 1-diphosphate + H2O (R01072, EC 2.4.2.14). Catalysed by amidophosphoribosyltransferase: purF (BN4_10899).
- L-Leucine <=> 4-Methyl-2-oxopentanoate. L-Leucine + 2-Oxoglutarate <=> 4-Methyl-2-oxopentanoate + L-Glutamate (R01090, EC 2.6.1.42). Catalysed by branched-chain amino acid aminotransferase: BN4_10123, ilvE.
- alpha-D-Glucose <=> beta-D-Glucose (R01602, EC 5.1.3.3). Catalysed by aldose 1-epimerase: Galm (BN4_11548).
- beta-D-Glucose <=> beta-D-Glucose 6-phosphate. ATP + beta-D-Glucose <=> ADP + beta-D-Glucose 6-phosphate (R01600, EC 2.7.1.2). Catalysed by glucokinase: BN4_10227.
- Apo-[acyl-carrier protein] <=> Acyl-carrier protein. CoA + Apo-[acyl-carrier protein] <=> Adenosine 3',5'-bisphosphate + Acyl-carrier protein (R01625, EC 2.7.8.7). Catalysed by holo-[acyl-carrier protein] synthase: acpS (BN4_10480).
- alpha-D-Glucose <=> alpha-D-Glucose 6-phosphate. ATP + alpha-D-Glucose <=> ADP + alpha-D-Glucose 6-phosphate (R01786, EC 2.7.1.2). Catalysed by glucokinase: BN4_10227.
- N-Acetylornithine <=> N-Acetyl-L-glutamate 5-semialdehyde. N-Acetylornithine + 2-Oxoglutarate <=> N-Acetyl-L-glutamate 5-semialdehyde + L-Glutamate (R02283, EC 2.6.1.11). Catalysed by acetylornithine/N-succinyldiaminopimelate aminotransferase: argD (BN4_10506).
- (R,R)-Butane-2,3-diol <=> (R)-Acetoin. (R,R)-Butane-2,3-diol + NAD+ <=> (R)-Acetoin + NADH + H+ (R02946, EC 1.1.1.4). Catalysed by (R,R)-butanediol dehydrogenase / meso-butanediol dehydrogenase / diacetyl reductase: bdhA (BN4_20346).
- 5-Phosphoribosylamine <=> 5'-Phosphoribosylglycinamide. ATP + 5-Phosphoribosylamine + Glycine <=> ADP + Orthophosphate + 5'-Phosphoribosylglycinamide (R04144, EC 6.3.4.13). Catalysed by phosphoribosylamine---glycine ligase: purD (BN4_12118).
- 5'-Phosphoribosylglycinamide <=> 5'-Phosphoribosyl-N-formylglycinamide. 10-Formyltetrahydrofolate + 5'-Phosphoribosylglycinamide <=> Tetrahydrofolate + 5'-Phosphoribosyl-N-formylglycinamide (R04325, EC 2.1.2.2). Catalysed by phosphoribosylglycinamide formyltransferase 1: BN4_11933.
- 5'-Phosphoribosyl-N-formylglycinamide <=> 2-(Formamido)-N1-(5'-phosphoribosyl)acetamidine. ATP + 5'-Phosphoribosyl-N-formylglycinamide + L-Glutamine + H2O <=> ADP + Orthophosphate + 2-(Formamido)-N1-(5'-phosphoribosyl)acetamidine + L-Glutamate (R04463, EC 6.3.5.3). Catalysed by phosphoribosylformylglycinamidine synthase subunit PurQ / glutaminase: purQ; phosphoribosylformylglycinamidine synthase subunit PurSL: BN4_11670.
- 2-(Formamido)-N1-(5'-phosphoribosyl)acetamidine <=> Aminoimidazole ribotide. ATP + 2-(Formamido)-N1-(5'-phosphoribosyl)acetamidine <=> ADP + Orthophosphate + Aminoimidazole ribotide (R04208, EC 6.3.3.1). Catalysed by phosphoribosylformylglycinamidine cyclo-ligase: purM (BN4_11570).
- 5-Carboxyamino-1-(5-phospho-D-ribosyl)imidazole <=> 1-(5-Phospho-D-ribosyl)-5-amino-4-imidazolecarboxylate (R07405, EC 5.4.99.18). Catalysed by 5-(carboxyamino)imidazole ribonucleotide mutase: purE (BN4_12119).
- 1-(5-Phospho-D-ribosyl)-5-amino-4-imidazolecarboxylate <=> 1-(5'-Phosphoribosyl)-5-amino-4-(N-succinocarboxamide)-imidazole. ATP + 1-(5-Phospho-D-ribosyl)-5-amino-4-imidazolecarboxylate + L-Aspartate <=> ADP + Orthophosphate + 1-(5'-Phosphoribosyl)-5-amino-4-(N-succinocarboxamide)-imidazole (R04591, EC 6.3.2.6). Catalysed by phosphoribosylaminoimidazole-succinocarboxamide synthase: purC (BN4_10866).
- 1-(5'-Phosphoribosyl)-5-amino-4-(N-succinocarboxamide)-imidazole <=> 1-(5'-Phosphoribosyl)-5-amino-4-imidazolecarboxamide. 1-(5'-Phosphoribosyl)-5-amino-4-(N-succinocarboxamide)-imidazole <=> Fumarate + 1-(5'-Phosphoribosyl)-5-amino-4-imidazolecarboxamide (R04559, EC 4.3.2.2). Catalysed by adenylosuccinate lyase: purB (BN4_11506).
- 1-(5'-Phosphoribosyl)-5-amino-4-imidazolecarboxamide <=> 1-(5'-Phosphoribosyl)-5-formamido-4-imidazolecarboxamide. 10-Formyltetrahydrofolate + 1-(5'-Phosphoribosyl)-5-amino-4-imidazolecarboxamide <=> Tetrahydrofolate + 1-(5'-Phosphoribosyl)-5-formamido-4-imidazolecarboxamide (R04560, EC 2.1.2.3). Catalysed by phosphoribosylaminoimidazolecarboxamide formyltransferase / IMP cyclohydrolase: BN4_20295.
- 2-Octaprenyl-6-methoxy-1,4-benzoquinone <=> 2-Octaprenyl-3-methyl-6-methoxy-1,4-benzoquinone. 2-Octaprenyl-6-methoxy-1,4-benzoquinone + S-Adenosyl-L-methionine <=> 2-Octaprenyl-3-methyl-6-methoxy-1,4-benzoquinone + S-Adenosyl-L-homocysteine (R04990). Catalysed by demethylmenaquinone methyltransferase / 2-methoxy-6-polyprenyl-1,4-benzoquinol methylase: BN4_11675.
- meso-2,3-Butanediol <=> (S)-Acetoin. meso-2,3-Butanediol + NAD+ <=> (S)-Acetoin + NADH + H+ (R10504, EC 1.1.1.-). Catalysed by (R,R)-butanediol dehydrogenase / meso-butanediol dehydrogenase / diacetyl reductase: bdhA.
- UDP-glucose <=> D-Glucose 1-phosphate. UTP + D-Glucose 1-phosphate <=> Diphosphate + UDP-glucose (R00289, EC 2.7.7.9). Catalysed by UTP--glucose-1-phosphate uridylyltransferase: gtaB (BN4_10837).
- UDP-glucose <=> Amylose. UDP-glucose + Amylose <=> UDP + Amylose (R00292, EC 2.4.1.11). Catalysed by glycogen phosphorylase/synthase: BN4_20183.
- D-Fructose <=> D-Fructose 6-phosphate. ATP + D-Fructose <=> ADP + D-Fructose 6-phosphate (R00760, EC 2.7.1.4). Catalysed by fructokinase: BN4_12410.
- UDP-glucose <=> alpha,alpha'-Trehalose 6-phosphate. UDP-glucose + alpha-D-Glucose 6-phosphate <=> UDP + alpha,alpha'-Trehalose 6-phosphate (R02737, EC 2.4.1.15). Catalysed by trehalose 6-phosphate synthase: otsA (BN4_12655).
- Enzyme N6-(dihydrolipoyl)lysine + NAD+ <=> Enzyme N6-(lipoyl)lysine + NADH + H+ (R07618, EC 1.8.1.4). Catalysed by dihydrolipoyl dehydrogenase: BN4_10787.

Other genes on the map:
- plsX (BN4_11613): Phosphate acyltransferase [K03621; EC 2.3.1.274]

Modules complete in this genome:
- Lysine biosynthesis, DAP aminotransferase pathway, aspartate => lysine (M00527)
- Valine/isoleucine biosynthesis, pyruvate => valine / 2-oxobutanoate => isoleucine (M00019)
- Cysteine biosynthesis, serine => cysteine (M00021)
- Tryptophan biosynthesis, chorismate => tryptophan (M00023)
- C10-C20 isoprenoid biosynthesis, bacteria (M00364)
- C5 isoprenoid biosynthesis, non-mevalonate pathway (M00096)
- Leucine biosynthesis, 2-oxoisovalerate => 2-oxoisocaproate (M00432)
- Heme biosynthesis, archaea, siroheme => heme (M00847)
- dTDP-L-Rha biosynthesis, Glc-1P => dTDP-L-Rha (M00793)

Related pathways:
- Glycolysis / Gluconeogenesis; Citrate cycle (TCA cycle); Pentose phosphate pathway; Ascorbate and aldarate metabolism; Ubiquinone and other terpenoid-quinone biosynthesis; Arginine biosynthesis; Purine metabolism; Alanine, aspartate and glutamate metabolism; Glycine, serine and threonine metabolism; Monobactam biosynthesis; Cysteine and methionine metabolism; Valine, leucine and isoleucine degradation; Valine, leucine and isoleucine biosynthesis; Lysine biosynthesis; Carbapenem biosynthesis; Histidine metabolism; Tryptophan metabolism; Phenylalanine, tyrosine and tryptophan biosynthesis; Novobiocin biosynthesis; Phosphonate and phosphinate metabolism; Cyanoamino acid metabolism; Starch and sucrose metabolism; Streptomycin biosynthesis; Polyketide sugar unit biosynthesis; Acarbose and validamycin biosynthesis; Glycerophospholipid metabolism; Glyoxylate and dicarboxylate metabolism; Butanoate metabolism; Riboflavin metabolism; Pantothenate and CoA biosynthesis; Porphyrin metabolism; Terpenoid backbone biosynthesis
